One subsystem of ecModel_batch (SysBioChalmers/EnzymeConstrained_humanModels), a genome-scale metabolic model of Homo sapiens: 32 reactions and 13 genes.

- 0.0001 (10Z)-heptadecenoyl-CoA + 0.0001 (11Z)-docosenoyl-CoA + 0.0001 (11Z)-eicosenoyl-CoA + 0.0001 (11Z,14Z)-eicosadienoyl-CoA + 0.0001 (11Z,14Z,17Z)-eicosatrienoyl-CoA + 0.0001 (13Z)-docosenoyl-CoA + 0.0001 (13Z)-eicosenoyl-CoA + 0.0001 (13Z)-octadecenoyl-CoA + 0.0001 (13Z,16Z)-docosadienoyl-CoA + 0.0001 (15Z)-tetracosenoyl-CoA + 0.0008 (4Z,7Z,10Z,13Z,16Z)-docosapentaenoyl-CoA + 0.0268 (4Z,7Z,10Z,13Z,16Z,19Z)-docosahexaenoyl-CoA + 0.0001 (5Z,8Z,11Z)-eicosatrienoyl-CoA + 0.0068 (5Z,8Z,11Z,14Z,17Z)-eicosapentaenoyl-CoA + 0.0001 (6Z,9Z)-octadecadienoyl-CoA + 0.0024 (6Z,9Z,12Z,15Z)-octadecatetraenoyl-CoA + 0.0001 (6Z,9Z,12Z,15Z,18Z)-tetracosapentaenoyl-CoA + 0.0001 (6Z,9Z,12Z,15Z,18Z,21Z)-tetracosahexaenoyl-CoA + 0.0001 (7Z)-octadecenoyl-CoA + 0.0001 (7Z)-tetradecenoyl-CoA + 0.0008 (7Z,10Z,13Z,16Z)-docosatetraenoyl-CoA + 0.0053 (7Z,10Z,13Z,16Z,19Z)-docosapentaenoyl-CoA + 0.0001 (8Z,11Z)-eicosadienoyl-CoA + 0.0001 (8Z,11Z,14Z,17Z)-eicosatetraenoyl-CoA + 0.0001 (9E)-octadecenoyl-CoA + 0.0001 (9E)-tetradecenoyl-CoA + 0.0001 (9Z,12Z,15Z,18Z)-tetracosatetraenoyl-CoA + 0.0001 (9Z,12Z,15Z,18Z,21Z)-tetracosapentaenoyl-CoA + 0.0001 10,13,16,19-docosatetraenoyl-CoA + 0.0001 10,13,16-docosatrienoyl-CoA + 0.0001 12,15,18,21-tetracosatetraenoyl-CoA + 0.0001 13,16,19-docosatrienoyl-CoA + 0.0001 5-tetradecenoyl-CoA + 0.0288 7-hexadecenoyl-CoA + 0.0001 9-eicosenoyl-CoA + 0.0001 9-heptadecenoyl-CoA + 0.0544 arachidonyl-CoA + 0.0241 cis-vaccenoyl-CoA + 0.0091 dihomo-gamma-linolenoyl-CoA + 0.0001 docosanoyl-CoA + 0.0001 eicosanoyl-CoA + 0.0048 gamma-linolenoyl-CoA + 0.0001 heneicosanoyl-CoA + 0.0001 heptadecanoyl-CoA + 0.0001 hexacosanoyl-CoA + 0.0001 hexacosenoyl-CoA + 0.0001 lauroyl-CoA + 0.0031 linolenoyl-CoA + 0.16 linoleoyl-CoA + 0.0174 myristoyl-CoA + 0.0001 nonadecanoyl-CoA + 0.2632 oleoyl-CoA + 0.0001 palmitoleoyl-CoA + 0.27 palmitoyl-CoA + 0.0001 pentadecanoyl-CoA + 0.118 stearoyl-CoA + 0.0001 tetracosanoyl-CoA + 0.0001 tricosanoyl-CoA + 0.0001 tridecanoyl-CoA -> acyl-CoA-CL pool in the cytosol. HMR_0545, no gene assigned.
- 0.0001 (10Z)-heptadecenoyl-CoA + 0.0001 (11Z)-docosenoyl-CoA + 0.0001 (11Z)-eicosenoyl-CoA + 0.0001 (11Z,14Z)-eicosadienoyl-CoA + 0.0001 (11Z,14Z,17Z)-eicosatrienoyl-CoA + 0.0001 (13Z)-docosenoyl-CoA + 0.0001 (13Z)-eicosenoyl-CoA + 0.0001 (13Z)-octadecenoyl-CoA + 0.0001 (13Z,16Z)-docosadienoyl-CoA + 0.0001 (15Z)-tetracosenoyl-CoA + 0.0016 (4Z,7Z,10Z,13Z,16Z)-docosapentaenoyl-CoA + 0.0081 (4Z,7Z,10Z,13Z,16Z,19Z)-docosahexaenoyl-CoA + 0.0001 (5Z,8Z,11Z)-eicosatrienoyl-CoA + 0.0003 (5Z,8Z,11Z,14Z,17Z)-eicosapentaenoyl-CoA + 0.0001 (6Z,9Z)-octadecadienoyl-CoA + 0.0025 (6Z,9Z,12Z,15Z)-octadecatetraenoyl-CoA + 0.0001 (6Z,9Z,12Z,15Z,18Z)-tetracosapentaenoyl-CoA + 0.0001 (6Z,9Z,12Z,15Z,18Z,21Z)-tetracosahexaenoyl-CoA + 0.0001 (7Z)-octadecenoyl-CoA + 0.0001 (7Z)-tetradecenoyl-CoA + 0.0032 (7Z,10Z,13Z,16Z)-docosatetraenoyl-CoA + 0.0018 (7Z,10Z,13Z,16Z,19Z)-docosapentaenoyl-CoA + 0.0001 (8Z,11Z)-eicosadienoyl-CoA + 0.0001 (8Z,11Z,14Z,17Z)-eicosatetraenoyl-CoA + 0.0001 (9E)-octadecenoyl-CoA + 0.0001 (9E)-tetradecenoyl-CoA + 0.0001 (9Z,12Z,15Z,18Z)-tetracosatetraenoyl-CoA + 0.0001 (9Z,12Z,15Z,18Z,21Z)-tetracosapentaenoyl-CoA + 0.0001 10,13,16,19-docosatetraenoyl-CoA + 0.0001 10,13,16-docosatrienoyl-CoA + 0.0001 12,15,18,21-tetracosatetraenoyl-CoA + 0.0001 13,16,19-docosatrienoyl-CoA + 0.0001 5-tetradecenoyl-CoA + 0.0229 7-hexadecenoyl-CoA + 0.0001 9-eicosenoyl-CoA + 0.0001 9-heptadecenoyl-CoA + 0.0521 arachidonyl-CoA + 0.0217 cis-vaccenoyl-CoA + 0.0023 dihomo-gamma-linolenoyl-CoA + 0.0001 docosanoyl-CoA + 0.0001 eicosanoyl-CoA + 0.003 gamma-linolenoyl-CoA + 0.0001 heneicosanoyl-CoA + 0.0001 heptadecanoyl-CoA + 0.0001 hexacosanoyl-CoA + 0.0001 hexacosenoyl-CoA + 0.0001 lauroyl-CoA + 0.0119 linolenoyl-CoA + 0.281 linoleoyl-CoA + 0.0024 myristoyl-CoA + 0.0001 nonadecanoyl-CoA + 0.4226 oleoyl-CoA + 0.0001 palmitoleoyl-CoA + 0.12 palmitoyl-CoA + 0.0001 pentadecanoyl-CoA + 0.0384 stearoyl-CoA + 0.0001 tetracosanoyl-CoA + 0.0001 tricosanoyl-CoA + 0.0001 tridecanoyl-CoA -> acyl-CoA-LD-TG2 pool in the cytosol. HMR_0546, no gene assigned.
- 0.0001 (10Z)-heptadecenoyl-CoA + 0.0001 (11Z)-docosenoyl-CoA + 0.0001 (11Z)-eicosenoyl-CoA + 0.0001 (11Z,14Z)-eicosadienoyl-CoA + 0.0001 (11Z,14Z,17Z)-eicosatrienoyl-CoA + 0.0001 (13Z)-docosenoyl-CoA + 0.0001 (13Z)-eicosenoyl-CoA + 0.0001 (13Z)-octadecenoyl-CoA + 0.0001 (13Z,16Z)-docosadienoyl-CoA + 0.0001 (15Z)-tetracosenoyl-CoA + 0.0011 (4Z,7Z,10Z,13Z,16Z)-docosapentaenoyl-CoA + 0.0221 (4Z,7Z,10Z,13Z,16Z,19Z)-docosahexaenoyl-CoA + 0.0001 (5Z,8Z,11Z)-eicosatrienoyl-CoA + 0.0035 (5Z,8Z,11Z,14Z,17Z)-eicosapentaenoyl-CoA + 0.0001 (6Z,9Z)-octadecadienoyl-CoA + 0.0026 (6Z,9Z,12Z,15Z)-octadecatetraenoyl-CoA + 0.0001 (6Z,9Z,12Z,15Z,18Z)-tetracosapentaenoyl-CoA + 0.0001 (6Z,9Z,12Z,15Z,18Z,21Z)-tetracosahexaenoyl-CoA + 0.0001 (7Z)-octadecenoyl-CoA + 0.0001 (7Z)-tetradecenoyl-CoA + 0.0022 (7Z,10Z,13Z,16Z)-docosatetraenoyl-CoA + 0.0038 (7Z,10Z,13Z,16Z,19Z)-docosapentaenoyl-CoA + 0.0001 (8Z,11Z)-eicosadienoyl-CoA + 0.0001 (8Z,11Z,14Z,17Z)-eicosatetraenoyl-CoA + 0.0001 (9E)-octadecenoyl-CoA + 0.0001 (9E)-tetradecenoyl-CoA + 0.0001 (9Z,12Z,15Z,18Z)-tetracosatetraenoyl-CoA + 0.0001 (9Z,12Z,15Z,18Z,21Z)-tetracosapentaenoyl-CoA + 0.0001 10,13,16,19-docosatetraenoyl-CoA + 0.0001 10,13,16-docosatrienoyl-CoA + 0.0001 12,15,18,21-tetracosatetraenoyl-CoA + 0.0001 13,16,19-docosatrienoyl-CoA + 0.0001 5-tetradecenoyl-CoA + 0.014 7-hexadecenoyl-CoA + 0.0001 9-eicosenoyl-CoA + 0.0001 9-heptadecenoyl-CoA + 0.0264 arachidonyl-CoA + 0.0194 cis-vaccenoyl-CoA + 0.0141 dihomo-gamma-linolenoyl-CoA + 0.0001 docosanoyl-CoA + 0.0001 eicosanoyl-CoA + 0.0081 gamma-linolenoyl-CoA + 0.0001 heneicosanoyl-CoA + 0.0001 heptadecanoyl-CoA + 0.0001 hexacosanoyl-CoA + 0.0001 hexacosenoyl-CoA + 0.0001 lauroyl-CoA + 0.0023 linolenoyl-CoA + 0.278 linoleoyl-CoA + 0.003 myristoyl-CoA + 0.0001 nonadecanoyl-CoA + 0.4519 oleoyl-CoA + 0.0001 palmitoleoyl-CoA + 0.0849 palmitoyl-CoA + 0.0001 pentadecanoyl-CoA + 0.0584 stearoyl-CoA + 0.0001 tetracosanoyl-CoA + 0.0001 tricosanoyl-CoA + 0.0001 tridecanoyl-CoA -> acyl-CoA-LD-TG3 pool in the cytosol. HMR_0547, no gene assigned.
- 0.0005 (10Z)-heptadecenoyl-CoA + 0.0005 (11Z)-docosenoyl-CoA + 0.0005 (11Z)-eicosenoyl-CoA + 0.0005 (11Z,14Z)-eicosadienoyl-CoA + 0.0005 (11Z,14Z,17Z)-eicosatrienoyl-CoA + 0.0005 (13Z)-docosenoyl-CoA + 0.0005 (13Z)-eicosenoyl-CoA + 0.0005 (13Z)-octadecenoyl-CoA + 0.0005 (13Z,16Z)-docosadienoyl-CoA + 0.0005 (15Z)-tetracosenoyl-CoA + 0.0039 (4Z,7Z,10Z,13Z,16Z)-docosapentaenoyl-CoA + 0.0252 (4Z,7Z,10Z,13Z,16Z,19Z)-docosahexaenoyl-CoA + 0.0005 (5Z,8Z,11Z)-eicosatrienoyl-CoA + 0.0109 (5Z,8Z,11Z,14Z,17Z)-eicosapentaenoyl-CoA + 0.0005 (6Z,9Z)-octadecadienoyl-CoA + 0.0026 (6Z,9Z,12Z,15Z)-octadecatetraenoyl-CoA + 0.0005 (6Z,9Z,12Z,15Z,18Z)-tetracosapentaenoyl-CoA + 0.0005 (6Z,9Z,12Z,15Z,18Z,21Z)-tetracosahexaenoyl-CoA + 0.0005 (7Z)-octadecenoyl-CoA + 0.0005 (7Z)-tetradecenoyl-CoA + 0.0011 (7Z,10Z,13Z,16Z)-docosatetraenoyl-CoA + 0.0056 (7Z,10Z,13Z,16Z,19Z)-docosapentaenoyl-CoA + 0.0005 (8Z,11Z)-eicosadienoyl-CoA + 0.0178 (8Z,11Z,14Z,17Z)-eicosatetraenoyl-CoA + 0.0005 (9E)-octadecenoyl-CoA + 0.0005 (9E)-tetradecenoyl-CoA + 0.0005 (9Z,12Z,15Z,18Z)-tetracosatetraenoyl-CoA + 0.0005 (9Z,12Z,15Z,18Z,21Z)-tetracosapentaenoyl-CoA + 0.0005 10,13,16,19-docosatetraenoyl-CoA + 0.0005 10,13,16-docosatrienoyl-CoA + 0.0005 12,15,18,21-tetracosatetraenoyl-CoA + 0.0005 13,16,19-docosatrienoyl-CoA + 0.0005 5-tetradecenoyl-CoA + 0.0105 7-hexadecenoyl-CoA + 0.0005 9-eicosenoyl-CoA + 0.0005 9-heptadecenoyl-CoA + 0.0709 arachidonyl-CoA + 0.0271 cis-vaccenoyl-CoA + 0.0228 dihomo-gamma-linolenoyl-CoA + 0.0005 docosanoyl-CoA + 0.0005 eicosanoyl-CoA + 0.0036 gamma-linolenoyl-CoA + 0.0005 heneicosanoyl-CoA + 0.0005 heptadecanoyl-CoA + 0.0005 hexacosanoyl-CoA + 0.0005 hexacosenoyl-CoA + 0.0005 lauroyl-CoA + 0.0047 linolenoyl-CoA + 0.2479 linoleoyl-CoA + 0.0054 myristoyl-CoA + 0.0005 nonadecanoyl-CoA + 0.1143 oleoyl-CoA + 0.0005 palmitoleoyl-CoA + 0.2781 palmitoyl-CoA + 0.0005 pentadecanoyl-CoA + 0.1271 stearoyl-CoA + 0.0005 tetracosanoyl-CoA + 0.0005 tricosanoyl-CoA + 0.0005 tridecanoyl-CoA -> acyl-CoA-LD-PC pool in the cytosol. HMR_0548, no gene assigned.
- 0.0005 (10Z)-heptadecenoyl-CoA + 0.0005 (11Z)-docosenoyl-CoA + 0.0005 (11Z)-eicosenoyl-CoA + 0.0005 (11Z,14Z)-eicosadienoyl-CoA + 0.0005 (11Z,14Z,17Z)-eicosatrienoyl-CoA + 0.0005 (13Z)-docosenoyl-CoA + 0.0005 (13Z)-eicosenoyl-CoA + 0.0005 (13Z)-octadecenoyl-CoA + 0.0005 (13Z,16Z)-docosadienoyl-CoA + 0.0005 (15Z)-tetracosenoyl-CoA + 0.0052 (4Z,7Z,10Z,13Z,16Z)-docosapentaenoyl-CoA + 0.0459 (4Z,7Z,10Z,13Z,16Z,19Z)-docosahexaenoyl-CoA + 0.0005 (5Z,8Z,11Z)-eicosatrienoyl-CoA + 0.0221 (5Z,8Z,11Z,14Z,17Z)-eicosapentaenoyl-CoA + 0.0005 (6Z,9Z)-octadecadienoyl-CoA + 0.0025 (6Z,9Z,12Z,15Z)-octadecatetraenoyl-CoA + 0.0005 (6Z,9Z,12Z,15Z,18Z)-tetracosapentaenoyl-CoA + 0.0005 (6Z,9Z,12Z,15Z,18Z,21Z)-tetracosahexaenoyl-CoA + 0.0005 (7Z)-octadecenoyl-CoA + 0.0005 (7Z)-tetradecenoyl-CoA + 0.0007 (7Z,10Z,13Z,16Z)-docosatetraenoyl-CoA + 0.0067 (7Z,10Z,13Z,16Z,19Z)-docosapentaenoyl-CoA + 0.0005 (8Z,11Z)-eicosadienoyl-CoA + 0.0163 (8Z,11Z,14Z,17Z)-eicosatetraenoyl-CoA + 0.0005 (9E)-octadecenoyl-CoA + 0.0005 (9E)-tetradecenoyl-CoA + 0.0005 (9Z,12Z,15Z,18Z)-tetracosatetraenoyl-CoA + 0.0005 (9Z,12Z,15Z,18Z,21Z)-tetracosapentaenoyl-CoA + 0.0005 10,13,16,19-docosatetraenoyl-CoA + 0.0005 10,13,16-docosatrienoyl-CoA + 0.0005 12,15,18,21-tetracosatetraenoyl-CoA + 0.0005 13,16,19-docosatrienoyl-CoA + 0.0005 5-tetradecenoyl-CoA + 0.0327 7-hexadecenoyl-CoA + 0.0005 9-eicosenoyl-CoA + 0.0005 9-heptadecenoyl-CoA + 0.2125 arachidonyl-CoA + 0.0285 cis-vaccenoyl-CoA + 0.0411 dihomo-gamma-linolenoyl-CoA + 0.0005 docosanoyl-CoA + 0.0005 eicosanoyl-CoA + 0.0011 gamma-linolenoyl-CoA + 0.0005 heneicosanoyl-CoA + 0.0005 heptadecanoyl-CoA + 0.0005 hexacosanoyl-CoA + 0.0005 hexacosenoyl-CoA + 0.0005 lauroyl-CoA + 0.0166 linolenoyl-CoA + 0.1312 linoleoyl-CoA + 0.0319 myristoyl-CoA + 0.0005 nonadecanoyl-CoA + 0.0619 oleoyl-CoA + 0.0005 palmitoleoyl-CoA + 0.1243 palmitoyl-CoA + 0.0005 pentadecanoyl-CoA + 0.1983 stearoyl-CoA + 0.0005 tetracosanoyl-CoA + 0.0005 tricosanoyl-CoA + 0.0005 tridecanoyl-CoA -> acyl-CoA-LD-PE pool in the cytosol. HMR_0549, no gene assigned.
- 0.0005 (10Z)-heptadecenoyl-CoA + 0.0005 (11Z)-docosenoyl-CoA + 0.0005 (11Z)-eicosenoyl-CoA + 0.0005 (11Z,14Z)-eicosadienoyl-CoA + 0.0005 (11Z,14Z,17Z)-eicosatrienoyl-CoA + 0.0005 (13Z)-docosenoyl-CoA + 0.0005 (13Z)-eicosenoyl-CoA + 0.0005 (13Z)-octadecenoyl-CoA + 0.0005 (13Z,16Z)-docosadienoyl-CoA + 0.0005 (15Z)-tetracosenoyl-CoA + 0.0055 (4Z,7Z,10Z,13Z,16Z)-docosapentaenoyl-CoA + 0.0931 (4Z,7Z,10Z,13Z,16Z,19Z)-docosahexaenoyl-CoA + 0.0005 (5Z,8Z,11Z)-eicosatrienoyl-CoA + 0.0286 (5Z,8Z,11Z,14Z,17Z)-eicosapentaenoyl-CoA + 0.0005 (6Z,9Z)-octadecadienoyl-CoA + 0.0025 (6Z,9Z,12Z,15Z)-octadecatetraenoyl-CoA + 0.0005 (6Z,9Z,12Z,15Z,18Z)-tetracosapentaenoyl-CoA + 0.0005 (6Z,9Z,12Z,15Z,18Z,21Z)-tetracosahexaenoyl-CoA + 0.0005 (7Z)-octadecenoyl-CoA + 0.0005 (7Z)-tetradecenoyl-CoA + 0.0043 (7Z,10Z,13Z,16Z)-docosatetraenoyl-CoA + 0.0329 (7Z,10Z,13Z,16Z,19Z)-docosapentaenoyl-CoA + 0.0005 (8Z,11Z)-eicosadienoyl-CoA + 0.0174 (8Z,11Z,14Z,17Z)-eicosatetraenoyl-CoA + 0.0005 (9E)-octadecenoyl-CoA + 0.0005 (9E)-tetradecenoyl-CoA + 0.0005 (9Z,12Z,15Z,18Z)-tetracosatetraenoyl-CoA + 0.0005 (9Z,12Z,15Z,18Z,21Z)-tetracosapentaenoyl-CoA + 0.0005 10,13,16,19-docosatetraenoyl-CoA + 0.0005 10,13,16-docosatrienoyl-CoA + 0.0005 12,15,18,21-tetracosatetraenoyl-CoA + 0.0005 13,16,19-docosatrienoyl-CoA + 0.0005 5-tetradecenoyl-CoA + 0.0058 7-hexadecenoyl-CoA + 0.0005 9-eicosenoyl-CoA + 0.0005 9-heptadecenoyl-CoA + 0.2005 arachidonyl-CoA + 0.0131 cis-vaccenoyl-CoA + 0.0089 dihomo-gamma-linolenoyl-CoA + 0.0005 docosanoyl-CoA + 0.0005 eicosanoyl-CoA + 0.0011 gamma-linolenoyl-CoA + 0.0005 heneicosanoyl-CoA + 0.0005 heptadecanoyl-CoA + 0.0005 hexacosanoyl-CoA + 0.0005 hexacosenoyl-CoA + 0.0005 lauroyl-CoA + 0.0035 linolenoyl-CoA + 0.0177 linoleoyl-CoA + 0.0055 myristoyl-CoA + 0.0005 nonadecanoyl-CoA + 0.0323 oleoyl-CoA + 0.0005 palmitoleoyl-CoA + 0.0337 palmitoyl-CoA + 0.0005 pentadecanoyl-CoA + 0.4731 stearoyl-CoA + 0.0005 tetracosanoyl-CoA + 0.0005 tricosanoyl-CoA + 0.0005 tridecanoyl-CoA -> acyl-CoA-LD-PS pool in the cytosol. HMR_0550, no gene assigned.
- 0.0005 (10Z)-heptadecenoyl-CoA + 0.0005 (11Z)-docosenoyl-CoA + 0.0005 (11Z)-eicosenoyl-CoA + 0.0005 (11Z,14Z)-eicosadienoyl-CoA + 0.0005 (11Z,14Z,17Z)-eicosatrienoyl-CoA + 0.0005 (13Z)-docosenoyl-CoA + 0.0005 (13Z)-eicosenoyl-CoA + 0.0005 (13Z)-octadecenoyl-CoA + 0.0005 (13Z,16Z)-docosadienoyl-CoA + 0.0005 (15Z)-tetracosenoyl-CoA + 0.0124 (4Z,7Z,10Z,13Z,16Z)-docosapentaenoyl-CoA + 0.0269 (4Z,7Z,10Z,13Z,16Z,19Z)-docosahexaenoyl-CoA + 0.0005 (5Z,8Z,11Z)-eicosatrienoyl-CoA + 0.0043 (5Z,8Z,11Z,14Z,17Z)-eicosapentaenoyl-CoA + 0.0005 (6Z,9Z)-octadecadienoyl-CoA + 0.0027 (6Z,9Z,12Z,15Z)-octadecatetraenoyl-CoA + 0.0005 (6Z,9Z,12Z,15Z,18Z)-tetracosapentaenoyl-CoA + 0.0005 (6Z,9Z,12Z,15Z,18Z,21Z)-tetracosahexaenoyl-CoA + 0.0005 (7Z)-octadecenoyl-CoA + 0.0005 (7Z)-tetradecenoyl-CoA + 0.0031 (7Z,10Z,13Z,16Z)-docosatetraenoyl-CoA + 0.0101 (7Z,10Z,13Z,16Z,19Z)-docosapentaenoyl-CoA + 0.0005 (8Z,11Z)-eicosadienoyl-CoA + 0.0179 (8Z,11Z,14Z,17Z)-eicosatetraenoyl-CoA + 0.0005 (9E)-octadecenoyl-CoA + 0.0005 (9E)-tetradecenoyl-CoA + 0.0005 (9Z,12Z,15Z,18Z)-tetracosatetraenoyl-CoA + 0.0005 (9Z,12Z,15Z,18Z,21Z)-tetracosapentaenoyl-CoA + 0.0005 10,13,16,19-docosatetraenoyl-CoA + 0.0005 10,13,16-docosatrienoyl-CoA + 0.0005 12,15,18,21-tetracosatetraenoyl-CoA + 0.0005 13,16,19-docosatrienoyl-CoA + 0.0005 5-tetradecenoyl-CoA + 0.0053 7-hexadecenoyl-CoA + 0.0005 9-eicosenoyl-CoA + 0.0005 9-heptadecenoyl-CoA + 0.2118 arachidonyl-CoA + 0.0266 cis-vaccenoyl-CoA + 0.0228 dihomo-gamma-linolenoyl-CoA + 0.0005 docosanoyl-CoA + 0.0005 eicosanoyl-CoA + 0.0012 gamma-linolenoyl-CoA + 0.0005 heneicosanoyl-CoA + 0.0005 heptadecanoyl-CoA + 0.0005 hexacosanoyl-CoA + 0.0005 hexacosenoyl-CoA + 0.0005 lauroyl-CoA + 0.0019 linolenoyl-CoA + 0.0678 linoleoyl-CoA + 0.0056 myristoyl-CoA + 0.0005 nonadecanoyl-CoA + 0.136 oleoyl-CoA + 0.0005 palmitoleoyl-CoA + 0.0678 palmitoyl-CoA + 0.0005 pentadecanoyl-CoA + 0.3553 stearoyl-CoA + 0.0005 tetracosanoyl-CoA + 0.0005 tricosanoyl-CoA + 0.0005 tridecanoyl-CoA -> acyl-CoA-LD-PI pool in the cytosol. HMR_0551, no gene assigned.
- 0.0001 (10Z)-heptadecenoyl-CoA + 0.0001 (11Z)-docosenoyl-CoA + 0.0001 (11Z)-eicosenoyl-CoA + 0.0001 (11Z,14Z)-eicosadienoyl-CoA + 0.0001 (11Z,14Z,17Z)-eicosatrienoyl-CoA + 0.0001 (13Z)-docosenoyl-CoA + 0.0001 (13Z)-eicosenoyl-CoA + 0.0001 (13Z)-octadecenoyl-CoA + 0.0001 (13Z,16Z)-docosadienoyl-CoA + 0.0001 (15Z)-tetracosenoyl-CoA + 0.0016 (4Z,7Z,10Z,13Z,16Z)-docosapentaenoyl-CoA + 0.0081 (4Z,7Z,10Z,13Z,16Z,19Z)-docosahexaenoyl-CoA + 0.0001 (5Z,8Z,11Z)-eicosatrienoyl-CoA + 0.0003 (5Z,8Z,11Z,14Z,17Z)-eicosapentaenoyl-CoA + 0.0001 (6Z,9Z)-octadecadienoyl-CoA + 0.0025 (6Z,9Z,12Z,15Z)-octadecatetraenoyl-CoA + 0.0001 (6Z,9Z,12Z,15Z,18Z)-tetracosapentaenoyl-CoA + 0.0001 (6Z,9Z,12Z,15Z,18Z,21Z)-tetracosahexaenoyl-CoA + 0.0001 (7Z)-octadecenoyl-CoA + 0.0001 (7Z)-tetradecenoyl-CoA + 0.0032 (7Z,10Z,13Z,16Z)-docosatetraenoyl-CoA + 0.0018 (7Z,10Z,13Z,16Z,19Z)-docosapentaenoyl-CoA + 0.0001 (8Z,11Z)-eicosadienoyl-CoA + 0.0001 (8Z,11Z,14Z,17Z)-eicosatetraenoyl-CoA + 0.0001 (9E)-octadecenoyl-CoA + 0.0001 (9E)-tetradecenoyl-CoA + 0.0001 (9Z,12Z,15Z,18Z)-tetracosatetraenoyl-CoA + 0.0001 (9Z,12Z,15Z,18Z,21Z)-tetracosapentaenoyl-CoA + 0.0001 10,13,16,19-docosatetraenoyl-CoA + 0.0001 10,13,16-docosatrienoyl-CoA + 0.0001 12,15,18,21-tetracosatetraenoyl-CoA + 0.0001 13,16,19-docosatrienoyl-CoA + 0.0001 5-tetradecenoyl-CoA + 0.0229 7-hexadecenoyl-CoA + 0.0001 9-eicosenoyl-CoA + 0.0001 9-heptadecenoyl-CoA + 0.0521 arachidonyl-CoA + 0.0217 cis-vaccenoyl-CoA + 0.0023 dihomo-gamma-linolenoyl-CoA + 0.0001 docosanoyl-CoA + 0.0001 eicosanoyl-CoA + 0.003 gamma-linolenoyl-CoA + 0.0001 heneicosanoyl-CoA + 0.0001 heptadecanoyl-CoA + 0.0001 hexacosanoyl-CoA + 0.0001 hexacosenoyl-CoA + 0.0001 lauroyl-CoA + 0.0119 linolenoyl-CoA + 0.281 linoleoyl-CoA + 0.0024 myristoyl-CoA + 0.0001 nonadecanoyl-CoA + 0.4226 oleoyl-CoA + 0.0001 palmitoleoyl-CoA + 0.12 palmitoyl-CoA + 0.0001 pentadecanoyl-CoA + 0.0384 stearoyl-CoA + 0.0001 tetracosanoyl-CoA + 0.0001 tricosanoyl-CoA + 0.0001 tridecanoyl-CoA -> acyl-CoA-bile-PC pool in the cytosol. HMR_0553, no gene assigned.
- 0.0005 1-acylglycerol-3P-10,13,16,19-doco + 0.0005 1-acylglycerol-3P-10,13,16-docosa + 0.0005 1-acylglycerol-3P-10-heptade + 0.0005 1-acylglycerol-3P-11,14,17-eico + 0.0005 1-acylglycerol-3P-11,14-eicosa + 0.0005 1-acylglycerol-3P-11-docose + 0.0005 1-acylglycerol-3P-11-eico + 0.0005 1-acylglycerol-3P-12,15,18,21-tetra + 0.0005 1-acylglycerol-3P-13,16,19-doco + 0.0005 1-acylglycerol-3P-13,16-docosa + 0.0005 1-acylglycerol-3P-13-docose + 0.0005 1-acylglycerol-3P-13-eicose + 0.0005 1-acylglycerol-3P-13-octade + 0.0005 1-acylglycerol-3P-15-tetra + 0.0269 1-acylglycerol-3P-4,7,10,13,16,19-doco + 0.0124 1-acylglycerol-3P-4,7,10,13,16-docosa + 0.0043 1-acylglycerol-3P-5,8,11,14,17-eico + 0.0005 1-acylglycerol-3P-5,8,11-eico + 0.0005 1-acylglycerol-3P-5-tetrade + 0.0005 1-acylglycerol-3P-6,9,12,15,18,21-tetra + 0.0005 1-acylglycerol-3P-6,9,12,15,18-tetraco + 0.0027 1-acylglycerol-3P-6,9,12,15-octa + 0.0005 1-acylglycerol-3P-6,9-octa + 0.0101 1-acylglycerol-3P-7,10,13,16,19-docosa + 0.0031 1-acylglycerol-3P-7,10,13,16-docosa + 0.0053 1-acylglycerol-3P-7-hexade + 0.0005 1-acylglycerol-3P-7-octade + 0.0005 1-acylglycerol-3P-7-tetrade + 0.0179 1-acylglycerol-3P-8,11,14,17-eico + 0.0005 1-acylglycerol-3P-8,11-eico + 0.0005 1-acylglycerol-3P-9,12,15,18,21-tetra + 0.0005 1-acylglycerol-3P-9,12,15,18-tetraco + 0.0005 1-acylglycerol-3P-9-eicose + 0.0005 1-acylglycerol-3P-9-heptade + 0.0005 1-acylglycerol-3P-9-octade + 0.0005 1-acylglycerol-3P-9-tetrade + 0.2118 1-acylglycerol-3P-arach + 0.0266 1-acylglycerol-3P-cis-vac + 0.0228 1-acylglycerol-3P-dihomo-gamma + 0.0005 1-acylglycerol-3P-docosa + 0.0005 1-acylglycerol-3P-eico + 0.0012 1-acylglycerol-3P-gamma-lin + 0.0005 1-acylglycerol-3P-heneico + 0.0005 1-acylglycerol-3P-heptade + 0.0005 1-acylglycerol-3P-hexacosa + 0.0005 1-acylglycerol-3P-hexecose + 0.0005 1-acylglycerol-3P-laur + 0.0678 1-acylglycerol-3P-lin + 0.0019 1-acylglycerol-3P-linolen + 0.0056 1-acylglycerol-3P-myrist + 0.0005 1-acylglycerol-3P-nanode + 0.136 1-acylglycerol-3P-ol + 0.0678 1-acylglycerol-3P-palm + 0.0005 1-acylglycerol-3P-palmn + 0.0005 1-acylglycerol-3P-pentade + 0.3553 1-acylglycerol-3P-stea + 0.0005 1-acylglycerol-3P-tetraco + 0.0005 1-acylglycerol-3P-trico + 0.0005 1-acylglycerol-3P-tridec -> 1-acylglycerol-3P-LD-PI pool in the cytosol. HMR_0559, no gene assigned.
- 0.002 1-acylglycerol-3P-10,13,16,19-doco + 0.002 1-acylglycerol-3P-10,13,16-docosa + 0.002 1-acylglycerol-3P-10-heptade + 0.002 1-acylglycerol-3P-11,14,17-eico + 0.002 1-acylglycerol-3P-11,14-eicosa + 0.002 1-acylglycerol-3P-11-docose + 0.002 1-acylglycerol-3P-11-eico + 0.002 1-acylglycerol-3P-12,15,18,21-tetra + 0.002 1-acylglycerol-3P-13,16,19-doco + 0.002 1-acylglycerol-3P-13,16-docosa + 0.002 1-acylglycerol-3P-13-docose + 0.002 1-acylglycerol-3P-13-eicose + 0.002 1-acylglycerol-3P-13-octade + 0.002 1-acylglycerol-3P-15-tetra + 0.003 1-acylglycerol-3P-4,7,10,13,16,19-doco + 0.002 1-acylglycerol-3P-4,7,10,13,16-docosa + 0.0068 1-acylglycerol-3P-5,8,11,14,17-eico + 0.002 1-acylglycerol-3P-5,8,11-eico + 0.002 1-acylglycerol-3P-5-tetrade + 0.002 1-acylglycerol-3P-6,9,12,15,18,21-tetra + 0.002 1-acylglycerol-3P-6,9,12,15,18-tetraco + 0.002 1-acylglycerol-3P-6,9,12,15-octa + 0.002 1-acylglycerol-3P-6,9-octa + 0.002 1-acylglycerol-3P-7,10,13,16,19-docosa + 0.002 1-acylglycerol-3P-7,10,13,16-docosa + 0.0358 1-acylglycerol-3P-7-hexade + 0.002 1-acylglycerol-3P-7-octade + 0.002 1-acylglycerol-3P-7-tetrade + 0.002 1-acylglycerol-3P-8,11,14,17-eico + 0.002 1-acylglycerol-3P-8,11-eico + 0.002 1-acylglycerol-3P-9,12,15,18,21-tetra + 0.002 1-acylglycerol-3P-9,12,15,18-tetraco + 0.002 1-acylglycerol-3P-9-eicose + 0.002 1-acylglycerol-3P-9-heptade + 0.002 1-acylglycerol-3P-9-octade + 0.002 1-acylglycerol-3P-9-tetrade + 0.0136 1-acylglycerol-3P-arach + 0.0453 1-acylglycerol-3P-cis-vac + 0.002 1-acylglycerol-3P-dihomo-gamma + 0.002 1-acylglycerol-3P-docosa + 0.002 1-acylglycerol-3P-eico + 0.002 1-acylglycerol-3P-gamma-lin + 0.002 1-acylglycerol-3P-heneico + 0.002 1-acylglycerol-3P-heptade + 0.002 1-acylglycerol-3P-hexacosa + 0.002 1-acylglycerol-3P-hexecose + 0.002 1-acylglycerol-3P-laur + 0.025 1-acylglycerol-3P-lin + 0.0075 1-acylglycerol-3P-linolen + 0.011 1-acylglycerol-3P-myrist + 0.002 1-acylglycerol-3P-nanode + 0.061 1-acylglycerol-3P-ol + 0.557 1-acylglycerol-3P-palm + 0.002 1-acylglycerol-3P-palmn + 0.002 1-acylglycerol-3P-pentade + 0.138 1-acylglycerol-3P-stea + 0.002 1-acylglycerol-3P-tetraco + 0.002 1-acylglycerol-3P-trico + 0.002 1-acylglycerol-3P-tridec -> 1-acylglycerol-3P-LD-SM pool in the cytosol. HMR_0560, no gene assigned.
- 0.0001 1-acylglycerol-3P-10,13,16,19-doco + 0.0001 1-acylglycerol-3P-10,13,16-docosa + 0.0001 1-acylglycerol-3P-10-heptade + 0.0001 1-acylglycerol-3P-11,14,17-eico + 0.0001 1-acylglycerol-3P-11,14-eicosa + 0.0001 1-acylglycerol-3P-11-docose + 0.0001 1-acylglycerol-3P-11-eico + 0.0001 1-acylglycerol-3P-12,15,18,21-tetra + 0.0001 1-acylglycerol-3P-13,16,19-doco + 0.0001 1-acylglycerol-3P-13,16-docosa + 0.0001 1-acylglycerol-3P-13-docose + 0.0001 1-acylglycerol-3P-13-eicose + 0.0001 1-acylglycerol-3P-13-octade + 0.0001 1-acylglycerol-3P-15-tetra + 0.0081 1-acylglycerol-3P-4,7,10,13,16,19-doco + 0.0016 1-acylglycerol-3P-4,7,10,13,16-docosa + 0.0003 1-acylglycerol-3P-5,8,11,14,17-eico + 0.0001 1-acylglycerol-3P-5,8,11-eico + 0.0001 1-acylglycerol-3P-5-tetrade + 0.0001 1-acylglycerol-3P-6,9,12,15,18,21-tetra + 0.0001 1-acylglycerol-3P-6,9,12,15,18-tetraco + 0.0025 1-acylglycerol-3P-6,9,12,15-octa + 0.0001 1-acylglycerol-3P-6,9-octa + 0.0018 1-acylglycerol-3P-7,10,13,16,19-docosa + 0.0032 1-acylglycerol-3P-7,10,13,16-docosa + 0.0229 1-acylglycerol-3P-7-hexade + 0.0001 1-acylglycerol-3P-7-octade + 0.0001 1-acylglycerol-3P-7-tetrade + 0.0001 1-acylglycerol-3P-8,11,14,17-eico + 0.0001 1-acylglycerol-3P-8,11-eico + 0.0001 1-acylglycerol-3P-9,12,15,18,21-tetra + 0.0001 1-acylglycerol-3P-9,12,15,18-tetraco + 0.0001 1-acylglycerol-3P-9-eicose + 0.0001 1-acylglycerol-3P-9-heptade + 0.0001 1-acylglycerol-3P-9-octade + 0.0001 1-acylglycerol-3P-9-tetrade + 0.0521 1-acylglycerol-3P-arach + 0.0217 1-acylglycerol-3P-cis-vac + 0.0023 1-acylglycerol-3P-dihomo-gamma + 0.0001 1-acylglycerol-3P-docosa + 0.0001 1-acylglycerol-3P-eico + 0.003 1-acylglycerol-3P-gamma-lin + 0.0001 1-acylglycerol-3P-heneico + 0.0001 1-acylglycerol-3P-heptade + 0.0001 1-acylglycerol-3P-hexacosa + 0.0001 1-acylglycerol-3P-hexecose + 0.0001 1-acylglycerol-3P-laur + 0.281 1-acylglycerol-3P-lin + 0.0119 1-acylglycerol-3P-linolen + 0.0024 1-acylglycerol-3P-myrist + 0.0001 1-acylglycerol-3P-nanode + 0.4226 1-acylglycerol-3P-ol + 0.12 1-acylglycerol-3P-palm + 0.0001 1-acylglycerol-3P-palmn + 0.0001 1-acylglycerol-3P-pentade + 0.0384 1-acylglycerol-3P-stea + 0.0001 1-acylglycerol-3P-tetraco + 0.0001 1-acylglycerol-3P-trico + 0.0001 1-acylglycerol-3P-tridec -> 1-acylglycerol-3P-bile-PC pool in the cytosol. HMR_0561, no gene assigned.
- LDL remnant -> 25 2-lysolecithin pool + apoB100 + 110 CDP-diacylglycerol-LD-PI pool + 425 PC-LD pool + 30 PE-LD pool + 160 SM pool in the lysosome. HMR_5238, no gene assigned.
- chylomicron remnant [lysosome] -> 2-lysolecithin pool [lysosome] + apoB48 [lysosome] + apoE [lysosome] + 2 cholesterol [lysosome] + 3 cholesterol-ester pool [lysosome] + PC-LD pool [lysosome] + PE-LD pool [lysosome] + PI pool [lysosome] + PS-LD pool [lysosome] + SM pool [cytosol] + 90 TAG-LD pool [lysosome]. HMR_5247, no gene assigned.
- 0.19 1,2-diacylglycerol-LD-TAG pool + 0.0014 1-acyl-PE pool + 0.0024 1-radyl-2-acyl-sn-glycero-3-phosphocholine + 0.0006 2-lysolecithin pool + 0.005 cholesterol + 0.34 cholesterol-ester pool + 0.005 fatty acid-LD-TG1 pool + 0.0008 O-1-alk-1-enyl-2-acyl-sn-glycero-3-phosphoethanolamine + 0.0092 PC-LD pool + 0.0034 PE-LD pool + 0.0016 PI pool + 0.0002 PS-LD pool + 0.0004 SM pool + 0.44 TAG-LD pool -> lipid droplet in the cytosol. HMR_0031, encoded by PLIN3 or PLIN2 or BSCL2 or FITM2.
- lipid droplet -> pmet_HMR_0032 in the cytosol. (arm), encoded by PRKACA or PRKACB or PPP1CA or PPP1CC or PPP1CB.
- 0.00050186 prot_P17612 [extracellular] + pmet_HMR_0032 [cytosol] -> 0.19 1,2-diacylglycerol-LD-TAG pool [cytosol] + 0.0014 1-acyl-PE pool [cytosol] + 0.0024 1-radyl-2-acyl-sn-glycero-3-phosphocholine [cytosol] + 0.0006 2-lysolecithin pool [cytosol] + 0.005 cholesterol [cytosol] + 0.34 cholesterol-ester pool [cytosol] + 0.005 fatty acid-LD-TG1 pool [cytosol] + 0.0008 O-1-alk-1-enyl-2-acyl-sn-glycero-3-phosphoethanolamine [cytosol] + 0.0092 PC-LD pool [cytosol] + 0.0034 PE-LD pool [cytosol] + 0.0016 PI pool [cytosol] + 0.0002 PS-LD pool [cytosol] + 0.0004 SM pool [cytosol] + 0.44 TAG-LD pool [cytosol]. (No1), encoded by PRKACA.
- 0.00050186 prot_P22694 [extracellular] + pmet_HMR_0032 [cytosol] -> 0.19 1,2-diacylglycerol-LD-TAG pool [cytosol] + 0.0014 1-acyl-PE pool [cytosol] + 0.0024 1-radyl-2-acyl-sn-glycero-3-phosphocholine [cytosol] + 0.0006 2-lysolecithin pool [cytosol] + 0.005 cholesterol [cytosol] + 0.34 cholesterol-ester pool [cytosol] + 0.005 fatty acid-LD-TG1 pool [cytosol] + 0.0008 O-1-alk-1-enyl-2-acyl-sn-glycero-3-phosphoethanolamine [cytosol] + 0.0092 PC-LD pool [cytosol] + 0.0034 PE-LD pool [cytosol] + 0.0016 PI pool [cytosol] + 0.0002 PS-LD pool [cytosol] + 0.0004 SM pool [cytosol] + 0.44 TAG-LD pool [cytosol]. (No2), encoded by PRKACB.
- 1.634e-06 prot_P62136 [extracellular] + pmet_HMR_0032 [cytosol] -> 0.19 1,2-diacylglycerol-LD-TAG pool [cytosol] + 0.0014 1-acyl-PE pool [cytosol] + 0.0024 1-radyl-2-acyl-sn-glycero-3-phosphocholine [cytosol] + 0.0006 2-lysolecithin pool [cytosol] + 0.005 cholesterol [cytosol] + 0.34 cholesterol-ester pool [cytosol] + 0.005 fatty acid-LD-TG1 pool [cytosol] + 0.0008 O-1-alk-1-enyl-2-acyl-sn-glycero-3-phosphoethanolamine [cytosol] + 0.0092 PC-LD pool [cytosol] + 0.0034 PE-LD pool [cytosol] + 0.0016 PI pool [cytosol] + 0.0002 PS-LD pool [cytosol] + 0.0004 SM pool [cytosol] + 0.44 TAG-LD pool [cytosol]. (No3), encoded by PPP1CA.
- 1.634e-06 prot_P36873 [extracellular] + pmet_HMR_0032 [cytosol] -> 0.19 1,2-diacylglycerol-LD-TAG pool [cytosol] + 0.0014 1-acyl-PE pool [cytosol] + 0.0024 1-radyl-2-acyl-sn-glycero-3-phosphocholine [cytosol] + 0.0006 2-lysolecithin pool [cytosol] + 0.005 cholesterol [cytosol] + 0.34 cholesterol-ester pool [cytosol] + 0.005 fatty acid-LD-TG1 pool [cytosol] + 0.0008 O-1-alk-1-enyl-2-acyl-sn-glycero-3-phosphoethanolamine [cytosol] + 0.0092 PC-LD pool [cytosol] + 0.0034 PE-LD pool [cytosol] + 0.0016 PI pool [cytosol] + 0.0002 PS-LD pool [cytosol] + 0.0004 SM pool [cytosol] + 0.44 TAG-LD pool [cytosol]. (No4), encoded by PPP1CC.
- 1.634e-06 prot_P62140 [extracellular] + pmet_HMR_0032 [cytosol] -> 0.19 1,2-diacylglycerol-LD-TAG pool [cytosol] + 0.0014 1-acyl-PE pool [cytosol] + 0.0024 1-radyl-2-acyl-sn-glycero-3-phosphocholine [cytosol] + 0.0006 2-lysolecithin pool [cytosol] + 0.005 cholesterol [cytosol] + 0.34 cholesterol-ester pool [cytosol] + 0.005 fatty acid-LD-TG1 pool [cytosol] + 0.0008 O-1-alk-1-enyl-2-acyl-sn-glycero-3-phosphoethanolamine [cytosol] + 0.0092 PC-LD pool [cytosol] + 0.0034 PE-LD pool [cytosol] + 0.0016 PI pool [cytosol] + 0.0002 PS-LD pool [cytosol] + 0.0004 SM pool [cytosol] + 0.44 TAG-LD pool [cytosol]. (No5), encoded by PPP1CB.
- 0.0778 alanine + 0.0531 arginine + 0.0373 asparagine + 0.0547 aspartate + 0.014 cysteine + 0.0778 glutamate + 0.0442 glutamine + 0.0697 glycine + 0.0205 histidine + 0.0502 isoleucine + 0.095 leucine + 0.0716 lysine + 0.023 methionine + 0.0363 phenylalanine + 0.0499 proline + 0.0679 serine + 0.0526 threonine + 0.0096 tryptophan + 0.0274 tyrosine + 0.0674 valine -> protein pool in the cytosol. HMR_10016, no gene assigned.
- 0.41 choline + CTP + 0.38 ethanolamine + 0.1 inositol + 0.11 serine + phosphatidate -> CMP + PPi + phosphatidyl pool in the cytosol. HMR_10018, no gene assigned.
- 0.004256 (S)-dihydroorotate + 0.001372 2,3-bisphospho-D-glycerate + 0.002171 3-phospho-D-glycerate + 0.002548 3-phosphoserine + 0.000168 acetyl-CoA + 0.003295 ADP + 0.004615 AKG + 0.040409 alanine + 0.000243 AMP + 0.001476 arginine + 0.001245 asparagine + 0.086401 aspartate + 0.027057 ATP + 0.003381 citrate + 0.023369 CoA + 0.005194 CTP + 0.000486 cysteine + 0.000214 dCMP + 0.009415 DHAP + 0.008772 fructose-1,6-bisphosphate + 0.000562 fructose-6-phosphate + 0.002808 fumarate + 0.000816 GAP + 0.000174 GDP + 0.003908 glucose-6-phosphate + 0.36912 glutamate + 0.099753 glutamine + 0.021499 glycine + 0.000104 GMP + 0.017868 GSH + 0.000104 GSSG + 0.00392 GTP + 0.002374 histidine + 0.000185 isocitrate + 0.010185 isoleucine + 0.010185 leucine + 0.00293 lysine + 0.008043 malate + 0.0037 methionine + 0.002907 NAD+ + 0.000434 NADH + 0.000162 NADP+ + 0.000376 NADPH + 0.004864 phenylalanine + 0.010237 phenylpyruvate + 0.007133 proline + 0.034017 pyruvate + 0.000162 ribose-5-phosphate + 0.028134 serine + 0.038748 threonine + 0.001042 tryptophan + 0.005431 tyrosine + 0.00077 UDP + 0.00883 UDP-glucose + 0.000567 UDP-glucuronate + 0.051926 UDP-N-acetylglucosamine + 0.010208 UTP + 0.008761 valine -> metabolite pool in the cytosol. HMR_10020, no gene assigned.
- 0.0005 1-acylglycerol-3P-10,13,16,19-doco + 0.0005 1-acylglycerol-3P-10,13,16-docosa + 0.0005 1-acylglycerol-3P-10-heptade + 0.0005 1-acylglycerol-3P-11,14,17-eico + 0.0005 1-acylglycerol-3P-11,14-eicosa + 0.0005 1-acylglycerol-3P-11-docose + 0.0005 1-acylglycerol-3P-11-eico + 0.0005 1-acylglycerol-3P-12,15,18,21-tetra + 0.0005 1-acylglycerol-3P-13,16,19-doco + 0.0005 1-acylglycerol-3P-13,16-docosa + 0.0005 1-acylglycerol-3P-13-docose + 0.0005 1-acylglycerol-3P-13-eicose + 0.0005 1-acylglycerol-3P-13-octade + 0.0005 1-acylglycerol-3P-15-tetra + 0.0252 1-acylglycerol-3P-4,7,10,13,16,19-doco + 0.0039 1-acylglycerol-3P-4,7,10,13,16-docosa + 0.0109 1-acylglycerol-3P-5,8,11,14,17-eico + 0.0005 1-acylglycerol-3P-5,8,11-eico + 0.0005 1-acylglycerol-3P-5-tetrade + 0.0005 1-acylglycerol-3P-6,9,12,15,18,21-tetra + 0.0005 1-acylglycerol-3P-6,9,12,15,18-tetraco + 0.0026 1-acylglycerol-3P-6,9,12,15-octa + 0.0005 1-acylglycerol-3P-6,9-octa + 0.0056 1-acylglycerol-3P-7,10,13,16,19-docosa + 0.0011 1-acylglycerol-3P-7,10,13,16-docosa + 0.0105 1-acylglycerol-3P-7-hexade + 0.0005 1-acylglycerol-3P-7-octade + 0.0005 1-acylglycerol-3P-7-tetrade + 0.0178 1-acylglycerol-3P-8,11,14,17-eico + 0.0005 1-acylglycerol-3P-8,11-eico + 0.0005 1-acylglycerol-3P-9,12,15,18,21-tetra + 0.0005 1-acylglycerol-3P-9,12,15,18-tetraco + 0.0005 1-acylglycerol-3P-9-eicose + 0.0005 1-acylglycerol-3P-9-heptade + 0.0005 1-acylglycerol-3P-9-octade + 0.0005 1-acylglycerol-3P-9-tetrade + 0.0709 1-acylglycerol-3P-arach + 0.0271 1-acylglycerol-3P-cis-vac + 0.0228 1-acylglycerol-3P-dihomo-gamma + 0.0005 1-acylglycerol-3P-docosa + 0.0005 1-acylglycerol-3P-eico + 0.0036 1-acylglycerol-3P-gamma-lin + 0.0005 1-acylglycerol-3P-heneico + 0.0005 1-acylglycerol-3P-heptade + 0.0005 1-acylglycerol-3P-hexacosa + 0.0005 1-acylglycerol-3P-hexecose + 0.0005 1-acylglycerol-3P-laur + 0.2479 1-acylglycerol-3P-lin + 0.0047 1-acylglycerol-3P-linolen + 0.0054 1-acylglycerol-3P-myrist + 0.0005 1-acylglycerol-3P-nanode + 0.1143 1-acylglycerol-3P-ol + 0.2781 1-acylglycerol-3P-palm + 0.0005 1-acylglycerol-3P-palmn + 0.0005 1-acylglycerol-3P-pentade + 0.1271 1-acylglycerol-3P-stea + 0.0005 1-acylglycerol-3P-tetraco + 0.0005 1-acylglycerol-3P-trico + 0.0005 1-acylglycerol-3P-tridec -> 1-acylglycerol-3P-LD-PC pool in the cytosol. HMR_0556, no gene assigned.
- fatty acid-LD-TG2 pool -> 0.0001 (10Z)-heptadecenoic acid + 0.0001 (11Z,14Z)-eicosadienoic acid + 0.0001 (11Z,14Z,17Z)-eicosatrienoic acid + 0.0001 (13Z)-eicosenoic acid + 0.0001 (13Z)-octadecenoic acid + 0.0001 (13Z,16Z)-docosadienoic acid + 0.0016 (4Z,7Z,10Z,13Z,16Z)-DPA + 0.0001 (6Z,9Z)-octadecadienoic acid + 0.0001 (6Z,9Z,12Z,15Z,18Z)-TPA + 0.0001 (6Z,9Z,12Z,15Z,18Z,21Z)-THA + 0.0001 (7Z)-octadecenoic acid + 0.0001 (7Z)-tetradecenoic acid + 0.0001 (9E)-tetradecenoic acid + 0.0001 (9Z,12Z,15Z,18Z)-TTA + 0.0001 (9Z,12Z,15Z,18Z,21Z)-TPA + 0.0001 10,13,16,19-docosatetraenoic acid + 0.0001 10,13,16-docosatriynoic acid + 0.0001 12,15,18,21-tetracosatetraenoic acid + 0.0001 13,16,19-docosatrienoic acid + 0.0001 7-palmitoleic acid + 0.0001 8,11-eicosadienoic acid + 0.0001 9-eicosenoic acid + 0.0001 9-heptadecylenic acid + 0.0032 adrenic acid + 0.0521 arachidonate + 0.0001 behenic acid + 0.0001 cerotic acid + 0.0001 cis-cetoleic acid + 0.0001 cis-erucic acid + 0.0001 cis-gondoic acid + 0.0217 cis-vaccenic acid + 0.0081 DHA + 0.0023 dihomo-gamma-linolenate + 0.0018 DPA + 0.0001 eicosanoate + 0.0001 elaidate + 0.0003 EPA + 0.003 gamma-linolenate + 0.0001 henicosanoic acid + 0.0001 lauric acid + 0.0001 lignocerate + 0.281 linoleate + 0.0119 linolenate + 0.0001 margaric acid + 0.0001 mead acid + 0.0024 myristic acid + 0.0001 nervonic acid + 0.0001 nonadecylic acid + 0.4226 oleate + 0.0001 omega-3-arachidonic acid + 0.12 palmitate + 0.0229 palmitolate + 0.0001 pentadecylic acid + 0.0001 physeteric acid + 0.0384 stearate + 0.0025 stearidonic acid + 0.0001 tricosanoic acid + 0.0001 tridecylic acid + 0.0001 ximenic acid in the cytosol. HMR_0686, no gene assigned.
- H2O + 3 palmitate + sn-glycerol-3-phosphate + 0.27 stearate -> Pi + fatty acid pool in the cytosol. HMR_10019, no gene assigned.
- 1-acylglycerol-VLDL pool + H2O -> pmet_HMR_0010 in the cytosol. (arm), encoded by MGLL or ABHD12 or ABHD6.
- 0.00024582 prot_Q99685 [extracellular] + pmet_HMR_0010 [cytosol] -> fatty acid-LD-TG1 pool [cytosol] + glycerol [cytosol]. (No1), encoded by MGLL.
- 0.00024582 prot_Q8N2K0 [extracellular] + pmet_HMR_0010 [cytosol] -> fatty acid-LD-TG1 pool [cytosol] + glycerol [cytosol]. (No2), encoded by ABHD12.
- 0.00024582 prot_Q9BV23 [extracellular] + pmet_HMR_0010 [cytosol] -> fatty acid-LD-TG1 pool [cytosol] + glycerol [cytosol]. (No3), encoded by ABHD6.
- HDL + 5.7636e-07 prot_P06858 -> 20 cholesterol + 160 cholesterol-ester pool + HDL remnant in the extracellular. (No1), encoded by LPL.
- LDL + 5.7636e-07 prot_P06858 -> 680 cholesterol + 1515 cholesterol-ester pool + LDL remnant in the extracellular. (No1), encoded by LPL.

Genes: PLIN3, PLIN2, BSCL2, FITM2, MGLL, ABHD12, ABHD6, LPL, PRKACA, PRKACB, PPP1CA, PPP1CC, PPP1CB

Subsystem: Pool reactions